One subsystem of AU3 (SystemsBioinformatics/pub-data), a genome-scale metabolic model of Lactiplantibacillus plantarum WCFS1: 12 reactions and 32 genes.

- H+ + Precorrin 8 -> Hydrogenobyrinate in the cytosol. Precorrin-8X methylmutase (EC 5.4.99.61), encoded by (lp_1341) or (lp_2854) or (lp_2567) or (lp_3013) or (lp_0281) or (lp_2259) or (lp_2817).
- NADPH + H+ + Biliverdin cytosol -> Bilirubin cytosol + NADP+ in the cytosol. Nad(p)h biliverdin reductase (EC 1.3.1.24), encoded by (lp_3606) or (lp_3605) or (lp_3612) or (lp_3608).
- 4 Fe2+ + 4 H+ + O2 -> 4 Fe3+ + 2 H2O in the periplasm. Ferroxidase (EC 1.16.3.1), encoded by lp_0355.
- L-Glutamate 1-semialdehyde <-> 5-Amino-4-oxopentanoate in the cytosol. Glutamate-1-semialdehyde aminotransferase (EC 5.4.3.8), encoded by lp_0531.
- Adenosyl cobyrinate diamide + 4 ATP C10H12N5O13P3 + 4 L-Glutamine + 4 H2O -> 4 H+ + Adenosyl-cobyric acid + 4 ADP C10H12N5O10P2 + 4 L-Glutamate + 4 Phosphate in the cytosol. Adenosylcobyric acid synthase (glutamine-hydrolysing) (EC 6.3.5.10), encoded by lp_2382.
- TRNA (Glu) + ATP C10H12N5O13P3 + L-Glutamate -> L-Glutamyl-tRNA(Glu) + Diphosphate + AMP C10H12N5O7P in the cytosol. Glutamyl-tRNA synthetase (EC 6.1.1, 6.1.1.17, 6.1.1.24), encoded by lp_0609.
- 5,6-Dimethylbenzimidazole + Nicotinate D-ribonucleotide -> Nicotinate + N1-(5-Phospho-alpha-D-ribosyl)-5,6-dimethylbenzimidazole + H+ in the cytosol. Nicotinate-nucleotide dimethylbenzimidazole phosphoribosyltransferase (EC 2.4.2.21), encoded by lp_0449.
- H2O + N1-(5-Phospho-alpha-D-ribosyl)-5,6-dimethylbenzimidazole -> N1-(alpha-D-ribosyl)-5,6-dimethylbenzimidazole + Phosphate in the cytosol. Alpha-ribazole 5-phosphate phosphatase (EC 3.1.3.73), encoded by (lp_2868) or (lp_0597) or (lp_1785) or (lp_0971) or (lp_2170) or (lp_2785) or (lp_3170) or (lp_0900) or (lp_0205) or (lp_0901).
- ATP C10H12N5O13P3 + L-Threonine -> H+ + L-Threonine O-3-phosphate + ADP C10H12N5O10P2 in the cytosol. L threonine kinase (EC 2.7.1.177), encoded by (lp_1619) or (lp_3176).
- L-Threonine O-3-phosphate + H+ -> CO2 + D-1-Aminopropan-2-ol O-phosphate in the cytosol. L threonine phosphate decarboxylase (EC 4.1.1.81), encoded by lp_2551.
- 1.5 O2 + Protoporphyrinogen IX -> Protoporphyrin + 3 H2O in the cytosol. Protoporphyrinogen oxidase (aerobic) (EC 1.3.3.4), encoded by lp_2377.
- Fe2+ + Protoporphyrin -> 2 H+ + Protoheme C34H30FeN4O4 in the cytosol. Ferrochelatase (EC 4.99.1.1), encoded by (lp_3430) or (lp_1296).

Subsystem: map00860